Folate metabolism in Salmonella enterica subsp enterica serovar Newport str CVM 35188
Subsystem of AGORA2 Salmonella enterica subsp enterica serovar Newport str CVM 35188, a genome-scale metabolic model of Salmonella enterica subsp enterica serovar Newport str CVM 35188, version 2.01. It holds 28 reactions and 30 genes.

1. 4-amino-4-deoxychorismate synthase (ADCS), EC 2.6.1.85
   chorismate + L-glutamine => 4-amino-4-deoxychorismate + L-glutamate  (cytosol)
   Genes: 789646.3.1040_22.peg or 789646.3.2998_21.peg
   MetaNetX MNXR30623

2. 4-aminobenzoate synthase (ADCL), EC 4.1.3.38
   4-amino-4-deoxychorismate => 4-Aminobenzoate + H+ + Pyruvate  (cytosol)
   Genes: 789646.3.2368.peg
   MetaNetX MNXR467

3. dihydropteroate synthase (DHPS), EC 2.5.1.15
   2-Amino-4-hydroxy-6-hydroxymethyl-7,8-dihydropteridine + 4-Aminobenzoate => Dihydropteroate + H2O  (cytosol)
   Genes: (SEEN188_RS24150 or WP_000764711.1) or WP_000445207.1
   MetaNetX MNXR1587

4. dihydrofolate synthase (DHFS), EC 6.3.2.12
   ATP + Dihydropteroate + L-glutamate => ADP + 7,8-Dihydrofolate + H+ + phosphate  (cytosol)
   Genes: 789646.3.3844_11_19.peg
   MetaNetX MNXR32670

5. dihydrofolate reductase (DHFOR2), EC 1.5.1.3
   7,8-Dihydrofolate + NADP+ <=> Folate + NADPH  (cytosol)
   Genes: SEEN188_RS30235 or WP_000624385.1
   MetaNetX MNXR2269

6. Dihydrofolate Reductase (DHFR), EC 1.5.1.3
   7,8-Dihydrofolate + H+ + NADPH <=> NADP+ + 5,6,7,8-Tetrahydrofolate  (cytosol)
   Genes: 789646.3.1362_12.peg
   Rhea 15012; KEGG R00939; MetaNetX MNXR97401

7. 5-Formyltetrahydrofolate:L-glutamate N-formiminotransferase (5MTHFGLUNFT)
   5-formyltetrahydrofolate(2-) + L-glutamate <=> H+ + N-Formyl-L-glutamate + 5,6,7,8-Tetrahydrofolate  (cytosol)
   Genes: WP_001285174.1 or SEEN188_RS43755

8. TetrahydrofolateL-glutamate gamma-ligase (ADP-forming) (FPGS_tm), EC 6.3.2.17
   ATP + L-glutamate + 5,6,7,8-Tetrahydrofolate => ADP + H+ + phosphate + Tetrahydrofolyl-[Glu](2)  (cytosol)
   Genes: 789646.3.3844_11_19.peg
   MetaNetX MNXR82872

9. Glutamate formiminotransferase (EC 2.1.2.5) @ Glutamate formyltransferase (GLUFORT)
   5-Formiminotetrahydrofolate + L-glutamate <=> N-Formimidoyl-L-glutamate + H+ + 5,6,7,8-Tetrahydrofolate  (cytosol)
   Genes: SEEN188_RS43755 or WP_001285174.1
   MetaNetX MNXR32839

10. Glycine Cleavage System (GLYCL), EC 2.1.2.10
   Glycine + NAD+ + 5,6,7,8-Tetrahydrofolate => CO2 + 5,10-Methylenetetrahydrofolate + NADH + Ammonium  (cytosol)
   Genes: WP_001266937.1 or WP_000972955.1 or (WP_001028593.1 or SEEN188_RS41290)
   MetaNetX MNXR83036

11. methylenetetrahydrofolate reductase NADPH2 (METFR), EC 1.5.1.20
   5-Methyltetrahydrofolate + NADP+ <=> 2 H+ + 5,10-Methylenetetrahydrofolate + NADPH  (cytosol)
   Genes: SEEN188_RS32255 or WP_000007507.1
   MetaNetX MNXR3645

12. Methylenetetrahydrofolate Dehydrogenase (NADP) (MTHFD), EC 1.5.1.5
   5,10-Methylenetetrahydrofolate + NADP+ <=> 5,10-Methenyltetrahydrofolate + NADPH  (cytosol)
   Genes: SEEN188_RS38995 and SEEN188_RS38995
   Rhea 22815; KEGG R01220; MetaNetX MNXR101749

13. aminomethyltransferase (FOMETR)
   5-formyltetrahydrofolate(2-) + H+ <=> H2O + 5,10-Methenyltetrahydrofolate  (cytosol)
   Genes: SEEN188_RS41290 or WP_001028593.1
   MetaNetX MNXR2272

14. Methenyltetrahydrofolate Cyclohydrolase (MTHFC), EC 3.5.4.9
   H2O + 5,10-Methenyltetrahydrofolate <=> 10-Formyltetrahydrofolate + H+  (cytosol)
   Genes: SEEN188_RS38995 and SEEN188_RS38995
   Rhea 23703; KEGG R01655; MetaNetX MNXR101748

15. Folylpolyglutamate Synthetase (10Fthf) (FPGS7), EC 6.3.2.17
   10-Formyltetrahydrofolate + ATP + 4 L-glutamate => 10-formyltetrahydrofolate-[Glu](5) + ADP + 3 H2O + H+ + phosphate  (cytosol)
   Genes: SEEN188_RS41970 and SEEN188_RS41970
   MetaNetX MNXR81305

16. formyltetrahydrofolate deformylase (FTHFD), EC 3.5.1.10
   10-Formyltetrahydrofolate + H2O => Formate + H+ + 5,6,7,8-Tetrahydrofolate  (cytosol)
   Genes: WP_001191156.1 or SEEN188_RS37680
   MetaNetX MNXR2317

17. rxn03005 (THFHL)
   N2-Formyl-N1-(5-phospho-D-ribosyl)glycinamide + 2 H+ + 5,6,7,8-Tetrahydrofolate <=> N1-(5-Phospho-D-ribosyl)glycinamide + H2O + 5,10-Methenyltetrahydrofolate  (cytosol)
   Genes: SEEN188_RS41290 or WP_001028593.1

18. dihydropteroate synthase (FOLD3), EC 2.5.1.15
   2-Amino-4-hydroxy-6-hydroxymethyl-7,8-dihydropteridine diphosphate + 4-Aminobenzoate => Dihydropteroate + Diphosphate  (cytosol)
   Genes: 789646.3.60.peg
   MetaNetX MNXR69004

19. Meso-diaminopimelate D-dehydrogenase (DAPMDH), EC 1.4.1.16
   meso-2,6-Diaminoheptanedioate + H2O + NADP+ <=> H+ + L-2-Amino-6-oxopimelate + NADPH + Ammonium  (cytosol)
   Genes: 789646.3.544.peg
   MetaNetX MNXR93769

20. Dihydroneopterin triphosphate pyrophosphatase (DNTPPA), EC 3.6.1.-
   7,8-dihydroneopterin 3-triphosphate(4-) + H2O => Dihydroneopterin monophosphate + H+ + Diphosphate  (cytosol)
   MetaNetX MNXR1717

21. Dihydroneopterin monophosphate dephosphorylase (DNMPPA), EC 3.6.1.-
   Dihydroneopterin monophosphate + H2O => Dihydroneopterin + phosphate  (cytosol)
   MetaNetX MNXR1716

22. dihydroneopterin aldolase (DHNPA), EC 4.1.2.25
   Dihydroneopterin => 2-Amino-4-hydroxy-6-hydroxymethyl-7,8-dihydropteridine + glycolaldehyde  (cytosol)
   Genes: 789646.3.330_7.peg
   MetaNetX MNXR1567

23. 2-amino-4-hydroxy-6-hydroxymethyldihydropteridine diphosphokinase (HPPK), EC 2.7.6.3
   2-Amino-4-hydroxy-6-hydroxymethyl-7,8-dihydropteridine + ATP => 2-Amino-4-hydroxy-6-hydroxymethyl-7,8-dihydropteridine diphosphate + AMP + H+  (cytosol)
   Genes: 789646.3.1945.peg
   MetaNetX MNXR55638

24. 5-Formethyltetrahydrofolate Cyclo-Ligase (FTHFCL), EC 6.3.3.2
   5-formyltetrahydrofolate(2-) + ATP => ADP + 5,10-Methenyltetrahydrofolate + phosphate  (cytosol)
   Genes: (WP_001532573.1 or SEEN188_RS26205) or WP_001263763.1
   Rhea 10491; KEGG R02301; MetaNetX MNXR99668

25. GTP 7, 8-8, 9-Dihydrolase (r0120), EC 3.5.4.16
   GTP + H2O => Formamidopyrimidine nucleoside triphosphate  (cytosol)
   Genes: SEEN188_RS33510
   MetaNetX MNXR2834

26. Formamidopyrimidine Nucleoside Triphosphate 7, 8-8, 9-Dihydrolase (r0775), EC 3.5.4.16
   Formamidopyrimidine nucleoside triphosphate + H2O => 2,5-Diaminopyrimidine nucleoside triphosphate + Formate + H+  (cytosol)
   Genes: SEEN188_RS33510
   MetaNetX MNXR85297

27. GTP 7, 8-8, 9-Dihydrolase (r0777), EC 3.5.4.16
   2,5-Diaminopyrimidine nucleoside triphosphate => 2,5-Diamino-6-(5-triphosphoryl-3,4-trihydroxy-2-oxopentyl)- amino-4-oxopyrimidine  (cytosol)
   Genes: SEEN188_RS33510
   MetaNetX MNXR74388

28. 2-Amino-4-Hydroxy-6- (Erythro-1, 2, 3-Trihydroxypropyl) Dihydropteridine Triphosphate 7, 8-8, 9-Dihydrolase (r0708), EC 3.5.4.16
   7,8-dihydroneopterin 3-triphosphate(4-) + H2O => 2,5-Diamino-6-(5-triphosphoryl-3,4-trihydroxy-2-oxopentyl)- amino-4-oxopyrimidine  (cytosol)
   Genes: SEEN188_RS33510
   MetaNetX MNXR74304